One subsystem of BiGGr 562_50220, a genome-scale metabolic model of Escherichia coli (genome 562.50220): 68 reactions and 68 genes.
The model file names no subsystems; reactions are grouped by the subsystem or pathway that their identifiers have in BiGG, VMH, KEGG or MetaCyc, so a group may be only a fragment of its pathway.

reaction | equation | compartment | EC | gene rule | PMID
sulfate transport via ABC system (periplasm) | ATP(4-) [cytosol] + water [cytosol] + sulfate [periplasm] → ADP(3-) [cytosol] + hydron [cytosol] + hydrogenphosphate [cytosol] + sulfate [cytosol] | several | 3.6.3.25 | (EKAEDLHP_03009 and EKAEDLHP_03008 and EKAEDLHP_03010 and EKAEDLHP_03007) or (EKAEDLHP_00154 and EKAEDLHP_00153 and EKAEDLHP_00155) or (EKAEDLHP_03010 and EKAEDLHP_03009 and EKAEDLHP_03008 and EKAEDLHP_01471) | -
nitrite transport in via proton symport, reversible (periplasm) | hydron [periplasm] + nitrite [periplasm] ⇌ hydron [cytosol] + nitrite [cytosol] | several | - | EKAEDLHP_04206 or EKAEDLHP_02062 | -
chloride transport out via proton antiport (2:1) (periplasm) | 2 chloride [periplasm] + hydron [cytosol] → 2 chloride [cytosol] + hydron [periplasm] | several | - | EKAEDLHP_00839 | -
potassium transport in via proton symport (periplasm) | hydron [periplasm] + potassium(1+) [periplasm] → hydron [cytosol] + potassium(1+) [cytosol] | several | - | (EKAEDLHP_01548 and EKAEDLHP_04137 and EKAEDLHP_02127) or EKAEDLHP_04182 or EKAEDLHP_01650 | -
selenate glutathione reductase | 4 glutathionate(1-) + 2 hydron + selenite(2-) → selenodiglutathione(2-) + glutathione disulfide(2-) + 3 water | cytosol | - | - | -
selenate glutathione reductase II | selenodiglutathione(2-) + hydron + NADPH(4-) → glutathioselenol(1-) + glutathionate(1-) + NADP(3-) | cytosol | - | - | -
selenate glutathione reductase III | glutathioselenol(1-) + NADPH(4-) → glutathionate(1-) + NADP(3-) + selanide | cytosol | - | - | -
arsenate reductase | arsenate(3-) + 2 glutathionate(1-) → arsenite(3-) + glutathione disulfide(2-) + water | cytosol | 1.20.4.1 | EKAEDLHP_02923 | -
magnesium (Mg+2) transport in/out via proton antiport (periplasm) | 2 hydron [cytosol] + magnesium(2+) [periplasm] ⇌ 2 hydron [periplasm] + magnesium(2+) [cytosol] | several | - | - | -
aerobactin secretion (to periplasm) | aerobactinate(3-) [cytosol] + hydron [periplasm] → aerobactinate(3-) [periplasm] + hydron [cytosol] | several | - | - | -
enterochelin transport (secretion periplasm) | enterobactin [periplasm] + hydron [periplasm] → enterobactin [extracellular space] + hydron [cytosol] | several | - | EKAEDLHP_02376 | -
ferroxidase | 4 iron(2+) + 4 hydron + dioxygen → 4 iron(3+) + 2 water | periplasm | 1.16.3.1 | EKAEDLHP_00872 or EKAEDLHP_02093 | -
iron (III) transport via ABC system (periplasm to cytoplasm) | ATP(4-) [cytosol] + iron(3+) [periplasm] + water [cytosol] → ADP(3-) [cytosol] + iron(3+) [cytosol] + hydron [cytosol] + hydrogenphosphate [cytosol] | several | 3.6.3.30 | - | -
cadmium (Cd+2) transport out via proton antiport (periplasm) | cadmium(2+) [cytosol] + hydron [periplasm] → cadmium(2+) [periplasm] + hydron [cytosol] | several | - | EKAEDLHP_01473 or EKAEDLHP_00166 | -
cadmium (+2) transport in via permease (no H+) | cadmium(2+) [periplasm] → cadmium(2+) [cytosol] | several | - | EKAEDLHP_02372 | -
Cadmium (Cd+2) ABC transporter (periplasm) | ATP(4-) [cytosol] + cadmium(2+) [cytosol] + water [cytosol] → ADP(3-) [cytosol] + cadmium(2+) [periplasm] + hydron [cytosol] + hydrogenphosphate [cytosol] | several | 3.6.3.3, 3.6.3.46 | EKAEDLHP_01957 | -
iron (II) transport in via proton symport (periplasm) | iron(2+) [periplasm] + hydron [periplasm] → iron(2+) [cytosol] + hydron [cytosol] | several | - | EKAEDLHP_03038 | -
iron (Fe+2) transport out via proton antiport (periplasm) | iron(2+) [cytosol] + hydron [periplasm] → iron(2+) [periplasm] + hydron [cytosol] | several | - | EKAEDLHP_01473 | -
iron (II) transport via ABC system (periplasm) | ATP(4-) [cytosol] + iron(2+) [periplasm] + water [cytosol] → ADP(3-) [cytosol] + iron(2+) [cytosol] + hydron [cytosol] + hydrogenphosphate [cytosol] | several | - | EKAEDLHP_02019 | -
iron (+2) transport in via permease (no H+) | iron(2+) [periplasm] → iron(2+) [cytosol] | several | - | EKAEDLHP_02372 | -
sodium proton antiporter (H:NA is 1.5) (periplasm) | 3 hydron [periplasm] + 2 sodium(1+) [cytosol] → 3 hydron [cytosol] + 2 sodium(1+) [periplasm] | several | - | EKAEDLHP_04249 | -
calcium / sodium antiporter (1:1) | calcium(2+) [cytosol] + sodium(1+) [periplasm] ⇌ calcium(2+) [periplasm] + sodium(1+) [cytosol] | several | - | EKAEDLHP_02213 | -
sodium proton antiporter (H:NA is 2) (periplasm) | 2 hydron [periplasm] + sodium(1+) [cytosol] → 2 hydron [cytosol] + sodium(1+) [periplasm] | several | - | EKAEDLHP_00974 | -
sodium transport out via proton antiport (cytoplasm to periplasm) | hydron [periplasm] + sodium(1+) [cytosol] → hydron [cytosol] + sodium(1+) [periplasm] | several | - | EKAEDLHP_00073 or EKAEDLHP_04214 | -
zinc (Zn+2) transport out via proton antiport (periplasm) | hydron [periplasm] + zinc(2+) [cytosol] → hydron [cytosol] + zinc(2+) [periplasm] | several | - | EKAEDLHP_01473 or EKAEDLHP_00166 | -
zinc (Zn+2) transport via ABC system (periplasm) | ATP(4-) [cytosol] + water [cytosol] + zinc(2+) [periplasm] → ADP(3-) [cytosol] + hydron [cytosol] + hydrogenphosphate [cytosol] + zinc(2+) [cytosol] | several | 3.6.3.5 | EKAEDLHP_03557 and EKAEDLHP_03558 and EKAEDLHP_03559 | -
Zinc (Zn+2) ABC transporter, efflux (periplasm) | ATP(4-) [cytosol] + water [cytosol] + zinc(2+) [cytosol] → ADP(3-) [cytosol] + hydron [cytosol] + hydrogenphosphate [cytosol] + zinc(2+) [periplasm] | several | 3.6.3.5 | EKAEDLHP_01957 | -
zinc transport in via permease (no H+) | zinc(2+) [periplasm] → zinc(2+) [cytosol] | several | - | EKAEDLHP_02372 | -
potassium transport out via proton antiport (periplasm) | hydron [periplasm] + potassium(1+) [cytosol] → hydron [cytosol] + potassium(1+) [periplasm] | several | - | EKAEDLHP_02079 or EKAEDLHP_00943 or EKAEDLHP_04214 or EKAEDLHP_00073 | -
Potassium ABC transporter (periplasm) | ATP(4-) [cytosol] + water [cytosol] + potassium(1+) [periplasm] → ADP(3-) [cytosol] + hydron [cytosol] + potassium(1+) [cytosol] + hydrogenphosphate [cytosol] | several | 3.6.3.10, 3.6.3.12 | EKAEDLHP_00220 and EKAEDLHP_00221 and EKAEDLHP_00222 | -
mercury (Hg+2) transport out via proton antiport (periplasm) | hydron [periplasm] + mercury(2+) [cytosol] → hydron [cytosol] + mercury(2+) [periplasm] | several | - | EKAEDLHP_01473 | -
sulfate transport in via proton symport (periplasm to cytoplasm) | hydron [periplasm] + sulfate [periplasm] → hydron [cytosol] + sulfate [cytosol] | several | - | EKAEDLHP_03018 | -
Cuprous Oxidase (Cu+1) | 4 copper(1+) + 4 hydron + dioxygen → 4 copper(2+) + 2 water | periplasm | 1.16.3 | EKAEDLHP_00872 | -
copper transport in via permease (no H+) | copper(2+) [periplasm] → copper(2+) [cytosol] | several | - | EKAEDLHP_02372 | -
Copper (Cu+2) ABC transporter (periplasm) | ATP(4-) [cytosol] + copper(2+) [cytosol] + water [cytosol] → ADP(3-) [cytosol] + copper(2+) [periplasm] + hydron [cytosol] + hydrogenphosphate [cytosol] | several | 3.6.3, 3.6.3.4 | EKAEDLHP_01957 | -
cobalt (Co+2) transport out via proton antiport (periplasm) | cobalt(2+) [cytosol] + hydron [periplasm] → cobalt(2+) [periplasm] + hydron [cytosol] | several | - | EKAEDLHP_00166 or EKAEDLHP_01473 | -
cobalt transport in via permease (no H+) | cobalt(2+) [periplasm] → cobalt(2+) [cytosol] | several | - | EKAEDLHP_02372 or EKAEDLHP_01581 | -
Cobalt (Co+2) ABC transporter (periplasm) | ATP(4-) [cytosol] + cobalt(2+) [cytosol] + water [cytosol] → ADP(3-) [cytosol] + cobalt(2+) [periplasm] + hydron [cytosol] + hydrogenphosphate [cytosol] | several | - | EKAEDLHP_01957 | -
calcium (Ca+2) transport out via proton antiport (periplasm) | calcium(2+) [cytosol] + hydron [periplasm] → calcium(2+) [periplasm] + hydron [cytosol] | several | - | EKAEDLHP_04214 | -
nickle (Ni+2) transport out via proton antiport (periplasm) | hydron [periplasm] + nickel(2+) [cytosol] → hydron [cytosol] + nickel(2+) [periplasm] | several | - | EKAEDLHP_01473 or EKAEDLHP_00166 | -
nickel transport via ABC system (uptake, periplasm) | ATP(4-) [cytosol] + water [cytosol] + nickel(2+) [periplasm] → ADP(3-) [cytosol] + hydron [cytosol] + nickel(2+) [cytosol] + hydrogenphosphate [cytosol] | several | 3.6.3.24 | (EKAEDLHP_01946 and EKAEDLHP_01950 and EKAEDLHP_01947 and EKAEDLHP_01949 and EKAEDLHP_01948) or EKAEDLHP_01130 | -
Nickle (Ni+2) ABC transporter (periplasm) | ATP(4-) [cytosol] + water [cytosol] + nickel(2+) [cytosol] → ADP(3-) [cytosol] + hydron [cytosol] + nickel(2+) [periplasm] + hydrogenphosphate [cytosol] | several | 3.6.3.24 | EKAEDLHP_01957 | -
nickel (+2) transport in via permease (no H+) | nickel(2+) [periplasm] → nickel(2+) [cytosol] | several | - | EKAEDLHP_01581 | -
manganese (Mn+2) transport out via proton antiport (periplasm) | hydron [periplasm] + manganese(2+) [cytosol] → hydron [cytosol] + manganese(2+) [periplasm] | several | - | EKAEDLHP_01473 or EKAEDLHP_00166 | -
manganese transport in via permease (no H+) | manganese(2+) [periplasm] → manganese(2+) [cytosol] | several | - | EKAEDLHP_02372 | -
phosphate reversible transport via symport (periplasm) | hydron [periplasm] + hydrogenphosphate [periplasm] → hydron [cytosol] + hydrogenphosphate [cytosol] | several | - | EKAEDLHP_01935 or EKAEDLHP_02429 | -
nitrate transport in via nitrite antiport (periplasm) | nitrite [cytosol] + nitrate [periplasm] → nitrite [periplasm] + nitrate [cytosol] | several | - | EKAEDLHP_04206 or EKAEDLHP_03985 | -
Enterochelin Esterase | enterobactin + 3 water → 3 N-(2,3-dihydroxybenzoyl)-L-serinate + 3 hydron | cytosol | 3.1.1 | EKAEDLHP_00329 | -
Copper (Cu +1) ABC transporter (periplasm) | ATP(4-) [cytosol] + copper(1+) [cytosol] + water [cytosol] → ADP(3-) [cytosol] + copper(1+) [periplasm] + hydron [cytosol] + hydrogenphosphate [cytosol] | several | 3.6.3.54 | EKAEDLHP_00464 | -
Mercury (Hg+2) ABC transporter (periplasm) | ATP(4-) [cytosol] + water [cytosol] + mercury(2+) [cytosol] → ADP(3-) [cytosol] + hydron [cytosol] + mercury(2+) [periplasm] + hydrogenphosphate [cytosol] | several | - | EKAEDLHP_01957 | -
silver transport out via proton antiport | silver(1+) [cytosol] + hydron [extracellular space] → silver(1+) [extracellular space] + hydron [cytosol] | several | - | EKAEDLHP_00343 and EKAEDLHP_00341 and EKAEDLHP_00342 and EKAEDLHP_00340 | -
ammonia reversible transport (periplasm) | ammonium [periplasm] ⇌ ammonium [cytosol] | several | - | EKAEDLHP_00496 | -
phosphate transport via ABC system (uptake, periplasm) | ATP(4-) [cytosol] + water [cytosol] + hydrogenphosphate [periplasm] → ADP(3-) [cytosol] + hydron [cytosol] + 2 hydrogenphosphate [cytosol] | several | 3.6.3.27 | EKAEDLHP_01677 and EKAEDLHP_01675 and EKAEDLHP_01674 and EKAEDLHP_01676 | -
tungstate transport via ABC system (periplasm) | ATP(4-) [cytosol] + water [cytosol] + tungstate [periplasm] → ADP(3-) [cytosol] + hydron [cytosol] + hydrogenphosphate [cytosol] + tungstate [cytosol] | several | 3.6.3.55 | EKAEDLHP_00154 and EKAEDLHP_00153 and EKAEDLHP_00155 | -
molybdate transport via ABC system (periplasm) | ATP(4-) [cytosol] + water [cytosol] + molybdate [periplasm] → ADP(3-) [cytosol] + hydron [cytosol] + molybdate [cytosol] + hydrogenphosphate [cytosol] | several | 3.6.3.29 | (EKAEDLHP_00154 and EKAEDLHP_00153 and EKAEDLHP_00155) or (EKAEDLHP_03010 and EKAEDLHP_03009 and EKAEDLHP_03008 and EKAEDLHP_01471) or (EKAEDLHP_03007 and EKAEDLHP_03010 and EKAEDLHP_03009 and EKAEDLHP_03008) | -
Magnesium (Mg+2) ABC transporter (ubtake, periplasm) | ATP(4-) [cytosol] + water [cytosol] + magnesium(2+) [periplasm] → ADP(3-) [cytosol] + hydron [cytosol] + magnesium(2+) [cytosol] + hydrogenphosphate [cytosol] | several | 3.6.3.2 | EKAEDLHP_01130 | -
magnesium (+2) transport in via diffusion | magnesium(2+) [periplasm] → magnesium(2+) [cytosol] | several | - | EKAEDLHP_01581 | -
selenatenate transport via ABC system (periplasm) | ATP(4-) [cytosol] + water [cytosol] + selenate [periplasm] → ADP(3-) [cytosol] + hydron [cytosol] + hydrogenphosphate [cytosol] + selenate [cytosol] | several | - | (EKAEDLHP_03009 and EKAEDLHP_03010 and EKAEDLHP_03007 and EKAEDLHP_03008) or (EKAEDLHP_03009 and EKAEDLHP_03010 and EKAEDLHP_01471 and EKAEDLHP_03008) | -
selenate reductase | menaquinol-8 + selenate → water + menaquinone-8 + selenite(2-) | cytosol | - | EKAEDLHP_03827 and EKAEDLHP_03826 and EKAEDLHP_03828 and EKAEDLHP_03829 | -
chloride ion transport in via diffusion (periplasm) | chloride [periplasm] → chloride [cytosol] | several | - | EKAEDLHP_03824 | -
phosphate export via facillated diffusion (periplasm) | hydrogenphosphate [cytosol] → hydrogenphosphate [periplasm] | several | - | EKAEDLHP_01362 | -
aminoalkylphosphonate N-acetyltransferase | acetyl-CoA(4-) + (aminomethyl)phosphonate(1-) → (acetamidomethyl)phosphonate(1-) + coenzyme A(4-) | cytosol | - | EKAEDLHP_01285 | -
selenite ABC transporter (periplasm) | ATP(4-) [cytosol] + water [cytosol] + selenite(2-) [periplasm] → ADP(3-) [cytosol] + hydron [cytosol] + hydrogenphosphate [cytosol] + selenite(2-) [cytosol] | several | - | (EKAEDLHP_03009 and EKAEDLHP_03010 and EKAEDLHP_03007 and EKAEDLHP_03008) or (EKAEDLHP_03009 and EKAEDLHP_03010 and EKAEDLHP_01471 and EKAEDLHP_03008) | -
o2 transport via diffusion (periplasm) | dioxygen [periplasm] ⇌ dioxygen [cytosol] | several | - | none (spontaneous) | -
Hydrogen sulfide oxidation | hydrogen sulfide + 2 dioxygen → 2 hydron + sulfate | cytosol | - | - | -
NO transport (diffusion) | nitric oxide [periplasm] ⇌ nitric oxide [cytosol] | several | - | none (spontaneous) | -
nitrious oxide transport (diffusion) | dinitrogen oxide [periplasm] ⇌ dinitrogen oxide [cytosol] | several | - | none (spontaneous) | -
SO2 transport via diffusion (periplasm) | sulfur dioxide [periplasm] ⇌ sulfur dioxide [cytosol] | several | - | none (spontaneous) | -

Genes: EKAEDLHP_03009, EKAEDLHP_03008, EKAEDLHP_03010, EKAEDLHP_03007, EKAEDLHP_00154, EKAEDLHP_00153, EKAEDLHP_00155, EKAEDLHP_01471, EKAEDLHP_01548, EKAEDLHP_04137, EKAEDLHP_02127, EKAEDLHP_04182, EKAEDLHP_01650, EKAEDLHP_02019, EKAEDLHP_00329, EKAEDLHP_02376, EKAEDLHP_00464, EKAEDLHP_01957, EKAEDLHP_00872, EKAEDLHP_02093, EKAEDLHP_00343, EKAEDLHP_00341, EKAEDLHP_00342, EKAEDLHP_00340, EKAEDLHP_01473, EKAEDLHP_00166, EKAEDLHP_03557, EKAEDLHP_03558, EKAEDLHP_03559, EKAEDLHP_03038, EKAEDLHP_00220, EKAEDLHP_00221, EKAEDLHP_00222, EKAEDLHP_04249, EKAEDLHP_00974, EKAEDLHP_00496, EKAEDLHP_04206, EKAEDLHP_02062, EKAEDLHP_03985, EKAEDLHP_01677, EKAEDLHP_01675, EKAEDLHP_01674, EKAEDLHP_01676, EKAEDLHP_01946, EKAEDLHP_01950, EKAEDLHP_01947, EKAEDLHP_01949, EKAEDLHP_01948, EKAEDLHP_01130, EKAEDLHP_02923, EKAEDLHP_02079, EKAEDLHP_00943, EKAEDLHP_04214, EKAEDLHP_00073, EKAEDLHP_03018, EKAEDLHP_02372, EKAEDLHP_01581, EKAEDLHP_02213, EKAEDLHP_00839, EKAEDLHP_03827, EKAEDLHP_03826, EKAEDLHP_03828, EKAEDLHP_03829, EKAEDLHP_01935, EKAEDLHP_02429, EKAEDLHP_03824, EKAEDLHP_01362, EKAEDLHP_01285

Subsystem: Inorganic Ion Transport and Metabolism